A KEGG organism pathway
Organism: Aeromonas salmonicida O23A (Prokaryotes > Bacteria > other Gammaproteobacteria > Aeromonas)
Projected from a reference pathway through KEGG orthologs, so not all of it need apply to this organism.

Interactions and regulation (reference wiring, genes placed by orthology)
  Key: -> activation, -| inhibition, => induced expression, =| repressed expression, --- binding, -+- dissociation, ..> indirect effect, -/- lost interaction, ... state change.
  Sulfate/Thiosulfate is linked to the complex of O23A_p3048 [cysA] + O23A_p3049 [cysW] + O23A_p3050 [cysU] (relation type not given)
  Orthophosphate is linked to the complex of O23A_p0736 [pstB] + O23A_p0734 [pstA] + O23A_p0733 [pstC] + O23A_p0406 [pstS] (relation type not given)
  Tungstate is linked to the complex of O23A_p2370 [tupC] + O23A_p2369 [tupB] + O23A_p2367 [tupA] (relation type not given)
  Nitrate/Nitrite/Cyanate is linked to the complex of O23A_p0072 [nrtC] + O23A_p0071 [nrtB] + O23A_p0070 [nrtA] (relation type not given)
  Orthophosphoric monoester is linked to the complex of O23A_p3788 [phnC] + O23A_p3787 [phnE] + O23A_p3789 [phnD] (relation type not given)
  Capsular polysaccharide is linked to the complex of O23A_p1872 [kpsM] + O23A_p1873 [kpsT] + O23A_p1874 [kpsE] (relation type not given)
  L-Arginine is linked to the complex of O23A_p2988 [artP] + O23A_p2986 [artQ] + O23A_p2983 [artM] + O23A_p2987 [artI] (relation type not given)
  Thiamine is linked to the complex of O23A_p2791 [thiQ] + O23A_p2790 [thiP] + O23A_p2789 [thiB] (relation type not given)
  Fe3+ is linked to the complex of O23A_p2991 [afuC] + O23A_p2992 [afuB] + O23A_p2993 [afuA] (relation type not given)
  Molybdate is linked to the complex of O23A_p1969 [modC] + O23A_p1970 [modB] + O23A_p1971 [modA] (relation type not given)
  L-Cystine is linked to the complex of O23A_p0891 [tcyC] + O23A_p0890 [tcyB] + O23A_p0889 [tcyA] (relation type not given)
  Lipoprotein is linked to the complex of O23A_p1174 [lolD] + O23A_p1173 [lolC_E_F]/O23A_p1175 [lolC_E_F] (relation type not given)
  Putrescine is linked to the complex of O23A_p3880 [potI] + O23A_p3878 [potG] + O23A_p3876 [potF]/O23A_p3877 [potF] + O23A_p3879 [potH] (relation type not given)
  L-Arginine/L-Ornithine is linked to the complex of O23A_p1884 [aotP] + O23A_p1882 [aotQ] + O23A_p1881 [aotM] + O23A_p1672 [aotJ]/O23A_p1883 [aotJ] (relation type not given)
  S-Methyl-L-cysteine is linked to the complex of O23A_p3635 [yxeO] + O23A_p3634 [yxeN] + O23A_p3633 [yxeM] (relation type not given)
  Lipopolysaccharide is linked to the complex of O23A_p3276 [lptB] + O23A_p4286 [lptG] + O23A_p4285 [lptF] (relation type not given)
  Heme is linked to the complex of O23A_p0584 [ccmA] + O23A_p0585 [ccmB] + O23A_p0586 [ccmC] (relation type not given)
  Maltose/Maltodextrin is linked to the complex of O23A_p1895 [malK] + O23A_p1896 [malG] + O23A_p1897 [malF] + O23A_p1898 [malE] (relation type not given)
  Betaine/Choline/L-Proline is linked to the complex of O23A_p0110 [proV] + O23A_p0111 [proW] + O23A_p0112 [proX] (relation type not given)
  Galactose oligosaccharide/Cyclomaltodextrin/Maltodextrin is linked to O23A_p1895 [malK] (relation type not given)
  L-Valine/L-Leucine/L-Isoleucine is linked to the complex of O23A_p3716 [livF] + O23A_p3717 [livG] + O23A_p3718 [livM] + O23A_p3719 [livH] + O23A_p3720 [livK] (relation type not given)
  Melibiose/Raffinose/Isomaltotriose is linked to O23A_p3299 [msmE] (relation type not given)
  Mannitol/D-Sorbitol is linked to O23A_p1895 [malK] (relation type not given)
  D-Methionine is linked to the complex of O23A_p2749 [metN] + O23A_p2750 [metI] + O23A_p0917 [metQ]/O23A_p2751 [metQ] (relation type not given)
  Oligopeptide is linked to the complex of O23A_p0990 [oppF] + O23A_p0989 [oppD] + O23A_p0988 [oppC] + O23A_p0987 [oppB] + O23A_p0696 [oppA] group (O23A_p0696 [oppA], O23A_p0986 [oppA], O23A_p1169 [oppA], O23A_p4329 [oppA]) (relation type not given)
  alpha,alpha-Trehalose/Maltose is linked to O23A_p1895 [malK] (relation type not given)
  Phospholipid is linked to the complex of O23A_p3281 [mlaF] + O23A_p3282 [mlaE] + O23A_p3284 [mlaC] + O23A_p3283 [mlaD] + O23A_p3285 [mlaB] (relation type not given)
  Vitamin B12 is linked to the complex of O23A_p0859 [btuD] + O23A_p0858 [btuC] + O23A_p1853 [btuF] (relation type not given)
  Coelichelin/Fe-enterobactin is linked to the complex of O23A_p1134 [fagD] + O23A_p1138 [fepD] + O23A_p1136 [fepC] + O23A_p1137 [fepG] (relation type not given)
  Fe(III)hydroxamate is linked to the complex of O23A_p3654 [fhuD] + O23A_p3653 [fhuB] + O23A_p3656 [fhuC] (relation type not given)
  D-Glucose/D-Mannose is linked to O23A_p3748 [gtsA] (relation type not given)
  Adenosine/Inosine/Uridine is linked to the complex of O23A_p3492 [bmpA] + O23A_p3495 [nupC] + O23A_p3493 [nupA] + O23A_p3494 [nupB] (relation type not given)
  Zinc cation is linked to the complex of O23A_p3088 [znuC] + O23A_p3089 [znuB] + O23A_p3087 [znuA] (relation type not given)
  L-Arabinose is linked to the complex of O23A_p1664 [araG] + O23A_p1663 [araH] + O23A_p1665 [araF] (relation type not given)
  Methyl beta-D-galactoside is linked to the complex of O23A_p3919 [mglA] + O23A_p3920 [mglC] + O23A_p3918 [mglB] (relation type not given)
  AI-2/D-Ribose/D-Xylose is linked to the complex of O23A_p1365 [rbsA] + O23A_p1364 [rbsC] + O23A_p1363 [rbsB] (relation type not given)
  D-Galactofuranose is linked to the complex of O23A_p1248 [ytfQ] + O23A_p1247 [ytfR] + O23A_p1245 [ytfT]/O23A_p1246 [ytfT] (relation type not given)

Genes
  O23A_p3052: Sulfate and thiosulfate binding protein CysP [K23163]
  O23A_p3050: Sulfate transport system permease CysT [K02046]
  O23A_p3049: Sulfate transport system permease CysW [K02047]
  O23A_p3048: Sulfate and thiosulfate import ATP-binding protein CysA [K02045; EC 7.3.2.3]
  O23A_p2367: ABC-type tungstate transport system periplasmic binding protein [K05772]
  O23A_p2369: ABC-type tungstate transport system [K05773]
  O23A_p2370: ABC-type tungstate transport system [K06857; EC 7.3.2.6]
  O23A_p0070: Nitrate ABC transporter nitrate-binding protein [K15576]
  O23A_p0071: Nitrate ABC transporter permease [K15577]
  O23A_p0072: Nitrate ABC transporter ATP-binding protein [K15578; EC 7.3.2.4]
  O23A_p1971: periplasmic molybdenum-binding ABC transporter protein ModA [K02020]
  O23A_p1970: Molybdenum transport system permease ModB [K02018]
  O23A_p1969: Molybdenum transport ATP-binding protein ModC [K02017; EC 7.3.2.5]
  O23A_p2993: Ferric iron ABC transporter [K02012]
  O23A_p2992: Ferric iron ABC transporter [K02011]
  O23A_p2991: Ferric iron ABC transporter [K02010; EC 7.2.2.7]
  O23A_p2789: Thiamin ABC transporter [K02064]
  O23A_p2790: Thiamin ABC transporter [K02063]
  O23A_p2791: Thiamin ABC transporter [K02062; EC 7.6.2.15]
  O23A_p3876: Putrescine ABC transporter putrescine-binding protein PotF [K11073]
  O23A_p3877: Putrescine ABC transporter putrescine-binding protein PotF [K11073]
  O23A_p3880: Putrescine transport system permease PotI [K11074]
  O23A_p3879: Putrescine transport system permease PotH [K11075]
  O23A_p3878: Putrescine transport ATP-binding protein PotG [K11076; EC 7.6.2.16]
  O23A_p0112: Glycine/betaine/L-proline transport substrate-binding protein ProX [K02002]
  O23A_p0111: Glycine/betaine/L-proline transport system permease ProW [K02001]
  O23A_p0110: Glycine/betaine/L-proline transport ATP-binding protein ProV [K02000; EC 7.6.2.9]
  O23A_p1898: Maltose/maltodextrin ABC transporter substrate binding periplasmic protein MalE [K10108]
  O23A_p1897: Maltose/maltodextrin ABC transporter permease MalF [K10109]
  O23A_p1896: Maltose/maltodextrin ABC transporter permease MalG [K10110]
  O23A_p1895: Maltose/maltodextrin transport ATP-binding protein MalK [K10111; EC 7.5.2.-]
  O23A_p3299: N-Acetyl-D-glucosamine ABC transport system sugar-binding protein [K10117]
  O23A_p3284: Phospholipid ABC transporter shuttle protein MlaC [K07323]
  O23A_p3283: Phospholipid ABC transporter substrate-binding protein MlaD [K02067]
  O23A_p3282: Phospholipid ABC transporter permease MlaE [K02066]
  O23A_p3285: Phospholipid ABC transporter-binding protein MlaB [K07122]
  O23A_p3281: Phospholipid ABC transporter ATP-binding protein MlaF [K02065]
  O23A_p3492: Bmp family protein [K07335]
  O23A_p3494: Putative nucleoside ABC transporter [K23535]
  O23A_p3495: Putative nucleoside ABC transporter [K23536]
  O23A_p3493: Putative nucleoside ABC transporter [K23537]
  O23A_p3748: ABC-type sugar transport system protein [K17315]
  O23A_p1363: Ribose ABC transport system periplasmic ribose-binding protein RbsB [K10439]
  O23A_p1364: Ribose ABC transport system permease RbsC [K10440]
  O23A_p1365: Ribose ABC transport system ATP-binding protein RbsA [K10441; EC 7.5.2.7]
  O23A_p1366: Ribose ABC transport system high affinity permease RbsD [K06726; EC 5.4.99.62]
  O23A_p1665: L-arabinose-binding periplasmic protein AraF [K10537]
  O23A_p1663: L-arabinose transport system permease protein [K10538]
  O23A_p1664: L-arabinose transport ATP-binding protein AraG [K10539; EC 7.5.2.12]
  O23A_p1248: Putative sugar ABC transport system periplasmic binding protein YtfQ [K23508]
  O23A_p1245: Putative sugar ABC transport system permease YjfF [K23509]
  O23A_p1246: Putative sugar ABC transport system permease YtfT [K23509]
  O23A_p1247: Putative sugar ABC transport system ATP-binding protein YtfR [K10820; EC 7.5.2.9]
  O23A_p3918: Galactose/methyl galactoside ABC transport system D-galactose-binding periplasmic protein MglB [K10540]
  O23A_p3920: Galactose/methyl galactoside ABC transport system permease MglC [K10541]
  O23A_p3919: Galactose/methyl galactoside ABC transport system ATP-binding protein MglA [K10542; EC 7.5.2.11]
  O23A_p0406: Phosphate ABC transporter periplasmic phosphate-binding protein PstS [K02040]
  O23A_p0733: Phosphate transport system permease PstC [K02037]
  O23A_p0734: Phosphate transport system permease PstA [K02038]
  O23A_p0736: Phosphate transport ATP-binding protein PstB [K02036; EC 7.3.2.1]
  O23A_p3789: ABC transporter [K02044]
  O23A_p3787: ABC transporter [K02042]
  O23A_p3788: ABC transporter [K02041; EC 7.3.2.2]
  O23A_p2987: ABC transporter periplasmic arginine-binding protein ArtI [K09997]
  O23A_p2983: Arginine ABC transporter [K09998]
  O23A_p2986: Arginine transport system permease ArtQ [K09999]
  O23A_p2988: Arginine ABC transporter ATP-binding protein ArtP [K10000; EC 7.4.2.1]
  O23A_p0889: Amino acid ABC transporter [K02424]
  O23A_p0890: Amino acid ABC transporter [K10009]
  O23A_p0891: Cell division transporter [K10010; EC 7.4.2.1]
  O23A_p3633: Putative amino-acid-binding protein YxeM [K16961]
  O23A_p3634: Putative amino-acid permease YxeN [K16962]
  O23A_p3635: Putative amino-acid import ATP-binding protein YxeO [K16963]
  O23A_p1672: Lysine-arginine-ornithine-binding periplasmic protein ArgT [K10022]
  O23A_p1883: Amino acid ABC transporter substrate-binding protein [K10022]
  O23A_p1881: Histidine ABC transporter permease HisM [K10023]
  O23A_p1882: Arginine/ornithine ABC transporter permease AotQ [K10024]
  O23A_p1884: Histidine transport ATP-binding protein HisP [K10025; EC 7.4.2.1]
  O23A_p3720: High-affinity leucine-specific transport system periplasmic binding protein LivK [K01999]
  O23A_p3719: High-affinity branched-chain amino acid transport system permease LivH [K01997]
  O23A_p3718: Branched-chain amino acid transport system permease LivM [K01998]
  O23A_p3717: Branched-chain amino acid transport ATP-binding protein LivG [K01995]
  O23A_p3716: Branched-chain amino acid transport ATP-binding protein LivF [K01996]
  O23A_p0917: Methionine ABC transporter substrate-binding protein [K02073]
  O23A_p2751: Methionine ABC transporter substrate-binding protein [K02073]
  O23A_p2750: Methionine ABC transporter permease protein [K02072]
  O23A_p2749: Methionine ABC transporter ATP-binding protein [K02071]
  O23A_p0696: Oligopeptide ABC transporter [K15580]
  O23A_p0986: periplasmic oligopeptide-binding ABC transporter protein OppA [K15580]
  O23A_p1169: periplasmic oligopeptide-binding ABC transporter protein OppA [K15580]
  O23A_p4329: Periplasmic Murein Peptide-Binding Protein MppA [K15580]
  O23A_p0987: Oligopeptide transport system permease OppB [K15581]
  O23A_p0988: Oligopeptide transport system permease OppC [K15582]
  O23A_p0989: Oligopeptide transport ATP-binding protein OppD [K15583]
  O23A_p0990: Oligopeptide transport ATP-binding protein OppF [K10823]
  O23A_p1698: Peptide transport periplasmic protein SapA [K19226]
  O23A_p1699: Peptide transport system permease SapB [K19227]
  O23A_p1700: Peptide transport system permease SapC [K19228]
  O23A_p1701: Peptide transport system ATP-binding protein SapD [K19229]
  O23A_p1702: Peptide transport system ATP-binding protein SapF [K19230]
  O23A_p0050: Oligopeptide ABC transporter [K13893]
  O23A_p0689: Oligopeptide ABC transporter [K13893]
  O23A_p0048: Oligopeptide transport system permease OppB [K13894]
  O23A_p0049: Oligopeptide transport system permease OppC [K13895]
  O23A_p1134: periplasmic iron-binding transport protein FecB [K25286]
  O23A_p1138: ABC-type Fe3+-siderophore transport system [K23186]
  O23A_p1137: ABC-type Fe3+-siderophore transport system [K23187]
  O23A_p1136: Iron(III) dicitrate transport ATP-binding protein FecE [K23188; EC 7.2.2.17, 7.2.2.-]
  O23A_p3654: Ferric hydroxamate ABC transporter periplasmic substrate binding protein FhuD [K23227]
  O23A_p3653: Ferric hydroxamate ABC transporter permease component FhuB [K23228]
  O23A_p3656: Ferric hydroxamate ABC transporter ATP-binding protein FhuC [K10829; EC 7.2.2.16]
  O23A_p1853: Vitamin B12 ABC transporter [K06858]
  O23A_p0858: Vitamin B12 ABC transporter [K06073]
  O23A_p0859: Vitamin B12 ABC transporter [K06074; EC 7.6.2.8]
  O23A_p3087: Zinc ABC transporter substrate-binding protein ZnuA [K09815]
  O23A_p3089: Zinc ABC transporter ZnuB [K09816]
  O23A_p3088: Zinc ABC transporter ZnuC [K09817; EC 7.2.2.20]
  O23A_p1874: Capsular polysaccharide export system inner membrane protein KpsE [K10107]
  O23A_p1872: Capsular polysaccharide ABC transporter permease KpsM [K09688]
  O23A_p1873: Capsular polysaccharide ABC transporter ATP-binding protein KpsT [K09689; EC 7.6.2.12]
  O23A_p1173: Lipoprotein releasing system transmembrane protein LolC [K09808]
  O23A_p1175: Lipoprotein releasing system transmembrane protein LolE [K09808]
  O23A_p1174: Lipoprotein-releasing system ATP-binding protein LolD [K09810; EC 7.6.2.-]
  O23A_p0587: Cytochrome c-type biogenesis protein CcmD [K02196]
  O23A_p0586: Cytochrome c-type biogenesis protein CcmC [K02195]
  O23A_p0585: ABC transporter [K02194]
  O23A_p0584: ABC transporter [K02193; EC 7.6.2.5]
  O23A_p4285: putative permease [K07091]
  O23A_p4286: putative permease [K11720]
  O23A_p3276: Lipopolysaccharide ABC transporter ATP-binding protein LptB [K06861; EC 7.5.2.5]
  O23A_p4035: Cell division protein FtsX [K09811]
  O23A_p4034: Cell division transporter ATP-binding protein FtsE [K09812]
  O23A_p3646: ABC transporter [K14698; EC 7.-.-.-]
  O23A_p3647: ABC transporter [K14699; EC 7.-.-.-]
  O23A_p0767: Lipid A export ATP-binding permease MsbA [K11085; EC 7.5.2.6]
  O23A_p1569: Lipid A export ATP-binding permease MsbA [K18889]
  O23A_p1568: Multidrug resistance-like ATP-binding protein mdlB [K18890]
  O23A_p2141: Putative microcin H47 secretion ATP-binding protein mchF [K13409]
  O23A_p0895: Type I secretion system ATPase LssB [K12541]
  O23A_p2316: Transport ATP-binding protein CydC [K16012]
  O23A_p2315: Transport ATP-binding protein CydD [K16013]
  O23A_p2275: Macrolide export ATP-binding permease MacB [K05685; EC 7.6.2.-]
  O23A_p4361: Macrolide export ATP-binding permease MacB [K05685; EC 7.6.2.-]
  O23A_p3657: Putative ATP-binding component of a transport system [K06159]

Name of this pathway: ABC transporters - Aeromonas salmonicida O23A
KEGG pathway aeo02010
Class: Environmental Information Processing > Membrane transport
